1408268.58 (emmamglass/Bacterial_Pathogens_GENRE_Database): Glycine, serine and threonine metabolism
Organism: Corynebacterium ulcerans FRC58
23 reactions and 29 genes.
The model file names no subsystems; reactions are grouped by the subsystem or pathway that their identifiers have in BiGG, VMH, KEGG or MetaCyc, so a group may be only a fragment of its pathway.
Gene identifiers with a prefix, such as cul:CULC22_02014, appear to be sequence matches in KEGG and can belong to other species.

1. Choline:(acceptor) 1-oxidoreductase (rxn05921_c), EC 1.1.99.1
   Choline + A ⇌ Betaine aldehyde + AH2  (cytosol)
   Genes: cul:CULC22_02014

2. Betaine-Aldehyde Dehydrogenase (rxn27728_c), EC 1.2.1.8
   H2O + NAD + Betaine aldehyde ⇌ BET + NADH + 2 H+  (cytosol)
   Genes: cul:CULC22_02012

3. P-Cumic Alcohol:Nadp+ Oxidoreductase (rxn33145_c), EC 1.2.1.8
   H2O + NADP + Betaine aldehyde ⇌ NADPH + 2 H+ + BET  (cytosol)
   Genes: cul:CULC22_02012

4. Creatine amidinohydrolase (rxn01142_c), EC 3.5.3.3
   Creatine + H2O → Sarcosine + Urea  (cytosol)
   Genes: pgv:SL003B_2641 or cfn:CFAL_02435

5. Aspartate Kinase (rxn27724_c), EC 2.7.2.4
   ATP + L-Aspartate ⇌ 4-Phospho-L-aspartate + ADP  (cytosol)
   Genes: cue:CULC0102_0260

6. Aspartate-Semialdehyde Dehydrogenase (rxn33374_c), EC 1.2.1.11
   NADPH + H+ + 4-Phospho-L-aspartate ⇌ NADP + Phosphate + L-Aspartate4-semialdehyde  (cytosol)
   Genes: cuq:Cul210931_0229 or kci:CKCE_0405

7. Homoserine Dehydrogenase (rxn27933_c), EC 1.1.1.3
   L-Homoserine + NAD ⇌ L-Aspartate4-semialdehyde + NADH + H+  (cytosol)
   Genes: cul:CULC22_00894

8. Homoserine Dehydrogenase (rxn27932_c), EC 1.1.1.3
   NADP + L-Homoserine ⇌ NADPH + H+ + L-Aspartate4-semialdehyde  (cytosol)
   Genes: cul:CULC22_00894

9. L-O-Phosphoserine phosphohydrolase (rxn30983_c), EC 3.1.3.3
   phosphoserine + H2O → Phosphate + L-Serine  (cytosol)
   Genes: cul:CULC22_01839

10. Tryptophan Synthase (rxn33994_c), EC 4.2.1.20
   L-Serine + Indoleglycerol phosphate ⇌ H2O + L-Tryptophan + Glyceraldehyde3-phosphate  (cytosol)
   Genes: cuq:Cul210931_2271 or cuq:Cul210931_2272

11. L-Serine Ammonia-Lyase (rxn32961_c), EC 4.2.1.13, 4.3.1.17, 4.3.1.19
   L-Serine → NH3 + Pyruvate  (cytosol)
   Genes: cue:CULC0102_1610 or cuc:CULC809_00413 or cuq:Cul210931_1223 or mtua:CSH63_19600

12. 5,10-Methylenetetrahydrofolate:glycine hydroxymethyltransferase (rxn38130_c), EC 2.1.2.1
   L-Serine + Tetrahydrofolate ⇌ H2O + Glycine + 5-10-Methylenetetrahydrofolate  (cytosol)
   Genes: cuc:CULC809_00772

13. Glycine-Cleavage Complex (Lipoylprotein), Mitochondrial (rxn30384_c), EC 1.4.4.2
   Lipoylprotein + Glycine + H+ ⇌ S-Aminomethyldihydrolipoylprotein + CO2  (cytosol)
   Genes: cuq:Cul210931_1511

14. S-Aminomethyldihydrolipoylprotein:(6S)-Tetrahydrofolate Aminomethyltransferase (Ammonia-Forming) (rxn06600_c), EC 2.1.2.10
   Tetrahydrofolate + S-Aminomethyldihydrolipoylprotein ⇌ NH3 + 5-10-Methylenetetrahydrofolate + Dihydrolipolprotein  (cytosol)
   Genes: naj:B1756_10535 or cuq:Cul210931_1512

15. dihydrolipoylprotein:NAD+ oxidoreductase (rxn30386_c), EC 1.8.1.4
   Dihydrolipolprotein + NAD ⇌ NADH + H+ + Lipoylprotein  (cytosol)
   Genes: lil:LA_2115 or ehr:EHR_12850 or dru:Desru_3401 or cul:CULC22_00287

16. L-Serine Hydro-Lyase (Adding Hydrogen Sulfide, L-Cysteine-Forming) (rxn05909_c), EC 4.2.1.22
   L-Serine + H+ + H2S ⇌ H2O + L-Cysteine  (cytosol)
   Genes: cue:CULC0102_0772

17. CYSTATHIONINE-BETA-SYNTHASE-RXN (rxn30635_c), EC 4.2.1.22
   L-Serine + Homocysteine ⇌ (2R)-2-azaniumyl-4-{[(2R)-2-azaniumyl-2-carboxylatoethyl]sulfanyl}butanoate + H2O  (cytosol)
   Genes: cue:CULC0102_0772

18. 3Php Transaminase (rxn20630_c), EC 2.6.1.52
   2-Oxoglutarate + phosphoserine ⇌ 3-Phosphonooxypyruvate + L-Glutamate  (cytosol)
   Genes: cuc:CULC809_00648

19. Phosphoglycerate Dehydrogenase (rxn31801_c), EC 1.1.1.95
   NAD + 3-Phosphoglycerate ⇌ NADH + H+ + 3-Phosphonooxypyruvate  (cytosol)
   Genes: cue:CULC0102_1059

20. R09800 (rxn16641_c), EC 3.5.4.44
   Ectoine + H2O ⇌ (2S)-2-acetamido-4-aminobutanoate  (cytosol)
   Genes: htu:Htur_2943

21. ATP:L-homoserine O-phosphotransferase (rxn38153_c), EC 2.7.1.39
   ATP + L-Homoserine → ADP + H+ + O-Phospho-L-homoserine  (cytosol)
   Genes: cuq:Cul210931_0884

22. O-Phospho-L-homoserine phospho-lyase (adding water) (rxn31088_c), EC 4.2.3.1, 4.2.99.2
   O-Phospho-L-homoserine + H2O → Phosphate + L-Threonine  (cytosol)
   Genes: cuc:CULC809_01561

23. L-serine dehydratase (rxn30143_c), EC 4.3.1.19
   L-Threonine → NH3 + 2-Oxobutyrate  (cytosol)
   Genes: cue:CULC0102_1610 or mtua:CSH63_19600

Genes: cuq:Cul210931_1511, lil:LA_2115, ehr:EHR_12850, dru:Desru_3401, cul:CULC22_00287, cuq:Cul210931_2271, cuq:Cul210931_2272, cul:CULC22_02014, pgv:SL003B_2641, cfn:CFAL_02435, cue:CULC0102_1610, mtua:CSH63_19600, cuc:CULC809_00413, cuq:Cul210931_1223, naj:B1756_10535, cuq:Cul210931_1512, cue:CULC0102_0260, cuc:CULC809_00772, cul:CULC22_00894, cul:CULC22_01839, cue:CULC0102_0772, cuq:Cul210931_0229, kci:CKCE_0405, cuc:CULC809_00648, cue:CULC0102_1059, cul:CULC22_02012, htu:Htur_2943, cuc:CULC809_01561, cuq:Cul210931_0884